E. coli iJR904 (bioasp/meneco-pp): Fatty Acid Metabolism
Organism: an organism or community that the file does not name
3 reactions.
The model file names no subsystems; reactions are grouped by the subsystem or pathway that their identifiers have in BiGG, VMH, KEGG or MetaCyc, so a group may be only a fragment of its pathway.

- ATP C10H12N5O13P3 + 7 Coenzyme A + 6 Flavin adenine dinucleotide oxidized + 6 H2O + 6 Nicotinamide adenine dinucleotide + Tetradecanoate (n-C14:0) -> 6 H+ + 6 Flavin adenine dinucleotide reduced + Diphosphate + AMP C10H12N5O7P + 7 Acetyl-CoA + 6 Nicotinamide adenine dinucleotide - reduced in the cytosol. Fatty acid oxidation (tetradecanoate), no gene assigned.
- ATP C10H12N5O13P3 + 8 Coenzyme A + 7 Flavin adenine dinucleotide oxidized + 7 H2O + Hexadecanoate (n-C16:0) + 7 Nicotinamide adenine dinucleotide -> 7 H+ + 7 Flavin adenine dinucleotide reduced + Diphosphate + AMP C10H12N5O7P + 8 Acetyl-CoA + 7 Nicotinamide adenine dinucleotide - reduced in the cytosol. Fatty acid oxidation (n-C16:0), no gene assigned.
- ATP C10H12N5O13P3 + 9 Coenzyme A + 8 Flavin adenine dinucleotide oxidized + 8 H2O + 8 Nicotinamide adenine dinucleotide + Octadecanoate (n-C18:0) -> 8 H+ + 8 Flavin adenine dinucleotide reduced + Diphosphate + AMP C10H12N5O7P + 9 Acetyl-CoA + 8 Nicotinamide adenine dinucleotide - reduced in the cytosol. Fatty acid oxidation (octadecanoate), no gene assigned.